m9-EX_glc__D_e10.0-EX_thr__L_e6.67Context_Model (extrevaro/e-merlin): Reactions with no subsystem
Organism: Escherichia coli str. K-12 substr. MG1655
3 reactions and 6 genes.

- Glutaredoxin (oxidized) + 2 Reduced glutathione => Glutaredoxin (reduced) + Oxidized glutathione in the cytosol. Glutaredoxin reductase (EC 1.8.4.2), encoded by grxA or grxB or grxD or grxC.
- H2O + Phosphonate => Hydrogen + Phosphate in the periplasm. Phosphonate hydrogenase (periplasm), encoded by phoA.
- 2 H+ + 2 Superoxide anion => Hydrogen peroxide + O2 in the periplasm. Superoxide dismutase (EC 1.15.1.1), encoded by sodC. Closed in the default model.

Genes: grxA, grxB, grxD, grxC, phoA, sodC